S60_minglc_871_04-11-2021 (andreas-wagner-uzh/community-assembly-2022): Reactions with no subsystem (part 2 of 3)
Organism: an organism or community that the file does not name
723 reactions.

- 2 Pyruvate + H+ → CO2 + alac-S in the cytosol. ijo1366_ECOLI_870_ACLS, no gene assigned.
- H2O + ATP + Pyruvate → Phosphate + AMP + Phosphoenolpyruvate + 2 H+ in the cytosol. ijo1366_ECOLI_528_PPS, no gene assigned.
- Phosphoenolpyruvate + skm5p ⇌ Phosphate + 3psme in the cytosol. ijo1366_ECOLI_1118_PSCVT, no gene assigned.
- 3psme → Phosphate + chor in the cytosol. ijo1366_ECOLI_244_CHORS, no gene assigned.
- NH3 + chor ⇌ H2O + 4adcho in the cytosol. PABB, no gene assigned.
- 4adcho → Pyruvate + H+ + 4abz in the cytosol. ijo1366_ECOLI_249_ADCL, no gene assigned.
- Pyruvate + 2-Hydroxyethyl-ThPP → TPP + alac-S in the cytosol. (S)-2-Acetolactate pyruvate-lyase (carboxylating), no gene assigned.
- 2-Oxoglutarate + TPP + H+ → CO2 + C05816 in the cytosol. ECOLI_369_OXGDC2, no gene assigned.
- ichor + C05816 → Pyruvate + TPP + 2shchc in the cytosol. ECOLI_1055_SHCHCS2, no gene assigned.
- Pyruvate + aspsa → 2 H2O + H+ + 23dhdp in the cytosol. ijo1366_ECOLI_445_DHDPS, no gene assigned.
- NADPH + H+ + 23dhdp → NADP + thdp in the cytosol. ijo1366_ECOLI_68_DHDPRy, no gene assigned.
- Pyruvate + 2-Hydroxyethyl-ThPP → TPP + ALCTT in the cytosol. 2-Acetolactate pyruvate-lyase (carboxylating), no gene assigned.
- Pyruvate + H+ + 2-Oxobutyrate → CO2 + 2ahbut in the cytosol. ijo1366_ECOLI_159_ACHBS, no gene assigned.
- NADPH + H+ + 2ahbut ⇌ NADP + 23dhmp in the cytosol. ijo1366_ECOLI_123_KARA2, no gene assigned.
- 23dhmp → H2O + 3mop in the cytosol. ijo1366_ECOLI_71_DHAD2, no gene assigned.
- L-Alanine + 3mob ⇌ Pyruvate + L-Valine in the cytosol. Valine-pyruvate aminotransferase, no gene assigned.
- KDO ⇌ Pyruvate + D-Arabinose in the cytosol. 3-Deoxy-D-manno-octulosonate D-arabinose-lyase, no gene assigned.
- H2O + NADP + L-Valine ⇌ NADPH + NH3 + H+ + 3mob in the cytosol. L-valine:NADP+ oxidoreductase (deaminating), no gene assigned.
- 2dhp ⇌ Formaldehyde + 3mob in the cytosol. 2-Hydroxy-2-isopropylbutanedioate formaldehyde-lyase, no gene assigned.
- L-Alanine + 3mob → Pyruvate + L-Valine in the cytosol. ECOLI_220_VPAMT, no gene assigned.
- H2O + Acetyl-CoA + 3mob → CoA + H+ + 3c3hmp in the cytosol. ijo1366_ECOLI_219_IPPS, no gene assigned.
- H2O + 2ippm ⇌ 3c3hmp in the cytosol. ijo1366_ECOLI_150_IPPMIb, no gene assigned.
- 4abz ⇌ CO2 + Aniline in the cytosol. 4-Aminobenzoate carboxy-lyase, no gene assigned.
- anth ⇌ CO2 + Aniline in the cytosol. 2-Aminobenzoate carboxy-lyase, no gene assigned.
- chor → pphn in the cytosol. ijo1366_ECOLI_619_CHORM, no gene assigned.
- L-Glutamine + chor → L-Glutamate + 4adcho in the cytosol. ijo1366_ECOLI_620_ADCS, no gene assigned.
- L-Glutamate + imacp → 2-Oxoglutarate + hisp in the cytosol. ijo1366_ECOLI_823_HSTPT, no gene assigned.
- L-Glutamate + ohpb ⇌ 2-Oxoglutarate + 4-(Phosphonooxy)-threonine in the cytosol. ijo1366_ECOLI_824_OHPBAT, no gene assigned.
- NAD + CoA + 2-Oxoglutarate → NADH + CO2 + Succinyl-CoA in the cytosol. ijo1366_ECOLI_367_AKGDH, no gene assigned.
- O2 + 2-Oxoglutarate + Deoxyuridine → CO2 + Succinate + uri in the cytosol. 2-Deoxyuridine,2-oxoglutarate:oxygen oxidoreductase, no gene assigned.
- NAD + 4-(Phosphonooxy)-threonine ⇌ NADH + CO2 + H+ + 3-Amino-2-oxopropyl phosphate in the cytosol. 4-(phosphonooxy)threonine:NAD oxidoreductase, no gene assigned.
- NAD + 4-(Phosphonooxy)-threonine + dxyl5p → 2 H2O + NADH + Phosphate + CO2 + H+ + pdx5p in the cytosol. ijo1366_ECOLI_725_PDX5PS, no gene assigned.
- NAD + pdx5p → NADH + Pyridoxal phosphate + H+ in the cytosol. ijo1366_ECOLI_1101_PDX5PO2, no gene assigned.
- H2O + Pyridoxal phosphate → Phosphate + pydx in the cytosol. ijo1366_ECOLI_1013_PYDXPP, no gene assigned.
- Pyridoxal phosphate + L-Alanine → Pyruvate + pyam5p in the cytosol. ijo1366_ECOLI_384_ALATA_L2, no gene assigned.
- H2O + hisp → Phosphate + histd in the cytosol. ijo1366_ECOLI_937_HISTP, no gene assigned.
- H2O + 2 NAD + histd → 2 NADH + 3 H+ + L-Histidine in the cytosol. ijo1366_ECOLI_938_HISTD, no gene assigned.
- glu-D ⇌ L-Glutamate in the cytosol. ijo1366_ECOLI_820_GLUR, no gene assigned.
- L-Glutamate + 4mop → 2-Oxoglutarate + L-Leucine in the cytosol. ijo1366_ECOLI_257_LEUTAi, no gene assigned.
- ATP + L-Glutamate + dhpt → ADP + Phosphate + H+ + dhf in the cytosol. ijo1366_ECOLI_471_DHFS, no gene assigned.
- NADPH + H+ + dhf ⇌ NADP + Tetrahydrofolate in the cytosol. ijo1366_ECOLI_691_DHFR, no gene assigned.
- 10-Formyltetrahydrofolate + aicar ⇌ Tetrahydrofolate + fprica in the cytosol. ijo1366_ECOLI_42_AICART, no gene assigned.
- NAD + Glycine + Tetrahydrofolate → NADH + CO2 + 5-10-Methylenetetrahydrofolate + NH3 in the cytosol. ijo1366_ECOLI_832_GLYCL, no gene assigned.
- 5-10-Methylenetetrahydrofolate + dump → dtmp + dhf in the cytosol. ijo1366_ECOLI_721_TMDS, no gene assigned.
- ATP + dtmp ⇌ ADP + dTDP in the cytosol. ijo1366_ECOLI_476_DTMPK, no gene assigned.
- ATP + dTDP ⇌ ADP + TTP in the cytosol. ijo1366_ECOLI_475_NDPK4, no gene assigned.
- AMP + thymd ⇌ adn + dtmp in the cytosol. ATP:thymidine 5'-phosphotransferase, no gene assigned.
- O2 + adn ⇌ H2O2 + 5'-Dehydroadenosine in the cytosol. rxn03966, no gene assigned.
- H2O + adn → rib-D + Adenine in the cytosol. ijo1366_ECOLI_343_ADNUC, no gene assigned.
- rib-D ⇌ D-Ribulose in the cytosol. D-Ribose ketol-isomerase, no gene assigned.
- ATP + rib-D → ADP + H+ + ribose-5-phosphate in the cytosol. ijo1366_ECOLI_556_RBK, no gene assigned.
- ATP + ribose-5-phosphate ⇌ AMP + H+ + PRPP in the cytosol. ijo1366_ECOLI_554_PRPPS, no gene assigned.
- ura + PRPP → PPi + ump in the cytosol. ijo1366_ECOLI_1127_UPPRT, no gene assigned.
- ATP + ump ⇌ ADP + udp in the cytosol. ijo1366_ECOLI_571_UMPK, no gene assigned.
- PPi + orot5p ⇌ PRPP + orot in the cytosol. ijo1366_ECOLI_1114_ORPT, no gene assigned.
- anth + PRPP → PPi + pran in the cytosol. ijo1366_ECOLI_414_ANPRT, no gene assigned.
- pran → 2cpr5p in the cytosol. ijo1366_ECOLI_1125_PRAIi, no gene assigned.
- H+ + 2cpr5p → H2O + CO2 + 3ig3p in the cytosol. ijo1366_ECOLI_125_IGPS, no gene assigned.
- L-Serine + 3ig3p → H2O + L-Tryptophan + DL-Glyceraldehyde 3-phosphate in the cytosol. ijo1366_ECOLI_218_TRPS1, no gene assigned.
- D-Tagatose 1,6-biphosphate ⇌ Glycerone-phosphate + DL-Glyceraldehyde 3-phosphate in the cytosol. ijo1366_ECOLI_1149_TGBPA, no gene assigned.
- Glycerone-phosphate + iasp → 2 H2O + Phosphate + quln in the cytosol. ijo1366_ECOLI_688_QULNS, no gene assigned.
- 2 H+ + PRPP + quln → CO2 + PPi + Nicotinate ribonucleotide in the cytosol. ijo1366_ECOLI_33_NNDPR, no gene assigned.
- ATP + H+ + Nicotinate ribonucleotide ⇌ PPi + dnad in the cytosol. ijo1366_ECOLI_519_NNATr, no gene assigned.
- ATP + dnad + NH3 → NAD + PPi + AMP + H+ in the cytosol. ijo1366_ECOLI_472_NADS1, no gene assigned.
- rml1p ⇌ Glycerone-phosphate + lald-L in the cytosol. ijo1366_ECOLI_1135_RMPA, no gene assigned.
- D-fructose-1,6-bisphosphate ⇌ Glycerone-phosphate + DL-Glyceraldehyde 3-phosphate in the cytosol. ijo1366_ECOLI_753_FBA, no gene assigned.
- s17bp ⇌ Glycerone-phosphate + D-Erythrose4-phosphate in the cytosol. Sedoheptulose 1,7-bisphosphate D-glyceraldehyde-3-phosphate-lyase, no gene assigned.
- H2O + NAD + D-Erythrose4-phosphate ⇌ NADH + 2 H+ + 4per in the cytosol. ijo1366_ECOLI_726_E4PD, no gene assigned.
- NAD + 4per ⇌ NADH + H+ + ohpb in the cytosol. ijo1366_ECOLI_258_PERD, no gene assigned.
- H2O + Phosphoenolpyruvate + D-Erythrose4-phosphate → Phosphate + 2dda7p in the cytosol. ijo1366_ECOLI_727_DDPA, no gene assigned.
- 2dda7p → Phosphate + 3dhq in the cytosol. ijo1366_ECOLI_126_DHQS, no gene assigned.
- 3dhq → H2O + 3dhsk in the cytosol. ijo1366_ECOLI_183_DHQTi, no gene assigned.
- NADP + 1,2-Propanediol ⇌ NADPH + H+ + lald-L in the cytosol. Propane-1,2-diol:NADP+ oxidoreductase, no gene assigned.
- PRPP + gua → PPi + GMP in the cytosol. ijo1366_ECOLI_869_GUAPRT, no gene assigned.
- H2O + GMP → Phosphate + gsn in the cytosol. ijo1366_ECOLI_851_NTD9, no gene assigned.
- ATP + gsn → ADP + H+ + GMP in the cytosol. ijo1366_ECOLI_514_GSNK, no gene assigned.
- ATP + GMP ⇌ ADP + gdp in the cytosol. ijo1366_ECOLI_513_GK1, no gene assigned.
- H2O + L-Glutamine + PRPP → PPi + L-Glutamate + 5-Phosphoribosylamine in the cytosol. ijo1366_ECOLI_818_GLUPRT, no gene assigned.
- ATP + L-Glutamate + NH3 → ADP + Phosphate + L-Glutamine + H+ in the cytosol. ijo1366_ECOLI_502_GLNS, no gene assigned.
- H2O + L-Glutamine → L-Glutamate + NH3 in the cytosol. ijo1366_ECOLI_817_GLUN, no gene assigned.
- L-Glutamine + prlp → L-Glutamate + H+ + eig3p + aicar in the cytosol. ijo1366_ECOLI_819_IG3PS, no gene assigned.
- eig3p → H2O + imacp in the cytosol. ijo1366_ECOLI_729_IGPDH, no gene assigned.
- H2O + ATP + L-Glutamine + UTP → ADP + Phosphate + L-Glutamate + CTP + 2 H+ in the cytosol. ijo1366_ECOLI_497_CTPS2, no gene assigned.
- CTP + flxr → H2O + dCTP + flxso in the cytosol. ECOLI_640_RNTR3c, no gene assigned.
- NADPH + 2 flxso → NADP + H+ + 2 flxr in the cytosol. Flavodoxin reductase (NADPH), no gene assigned.
- GTP + flxr → H2O + dGTP + flxso in the cytosol. ECOLI_759_RNTR2c, no gene assigned.
- H2O + dGTP → PPi + H+ + dgmp in the cytosol. ijo1366_ECOLI_684_NTPP1, no gene assigned.
- UTP + flxr → H2O + dutp + flxso in the cytosol. ECOLI_760_RNTR4c, no gene assigned.
- H2O + dutp → PPi + H+ + dump in the cytosol. ijo1366_ECOLI_723_DUTPDP, no gene assigned.
- ATP + flxr → H2O + dATP + flxso in the cytosol. ECOLI_485_RNTR1c, no gene assigned.
- dATP + sbt-D ⇌ dadp + sbt6p in the cytosol. dATP:D-hexose 6-phosphotransferase, no gene assigned.
- dATP + gam ⇌ dadp + gam6p in the cytosol. dATP:D-hexose 6-phosphotransferase, no gene assigned.
- dATP + D-Hexose ⇌ dadp + D-Hexose 6-phosphate in the cytosol. dATP:D-hexose 6-phosphotransferase, no gene assigned.
- ITP + sbt-D ⇌ IDP + sbt6p in the cytosol. ITP:D-hexose 6-phosphotransferase, no gene assigned.
- D-Glucose + ITP ⇌ D-glucose-6-phosphate + IDP in the cytosol. ITP:D-hexose 6-phosphotransferase, no gene assigned.
- Phosphate + tre6p ⇌ D-glucose-6-phosphate + beta-D-Glucose 1-phosphate in the cytosol. trehalose 6-phosphate:phosphate b-D-glucosyltransferase, no gene assigned.
- AMP + ITP ⇌ ADP + IDP in the cytosol. ijo1366_ECOLI_403_ADK4, no gene assigned.
- ITP + D-fructose-6-phosphate ⇌ IDP + D-fructose-1,6-bisphosphate in the cytosol. ITP:D-fructose-6-phosphate 1-phosphotransferase, no gene assigned.
- H2O + H+ + dATP → NH3 + ditp in the cytosol. ijo1366_ECOLI_665_DATPHs, no gene assigned.
- H2O + CTP → Phosphate + H+ + cdp in the cytosol. ijo1366_ECOLI_648_NTP5, no gene assigned.
- cdp + trdrd → H2O + trdox + dcdp in the cytosol. ijo1366_ECOLI_592_RNDR3, no gene assigned.
- CTP + H+ + 1,2-dihexadec-9-enoyl-sn-glycerol 3-phosphate → PPi + CDP-1,2-dihexadec-9-enoylglycerol in the cytosol. ijo1366_ECOLI_645_DASYN161, no gene assigned.
- L-Serine + CDP-1,2-dihexadec-9-enoylglycerol → CMP + H+ + Phosphatidylserine (dihexadec-9-enoyl, n-C16:1) in the cytosol. ijo1366_ECOLI_598_PSSA161, no gene assigned.
- H+ + Phosphatidylserine (dihexadec-9-enoyl, n-C16:1) → CO2 + Phosphatidylethanolamine (dihexadec-9enoyl, n-C16:1) in the cytosol. ijo1366_ECOLI_929_PSD161, no gene assigned.
- CTP + H+ + 2me4p → PPi + 4c2me in the cytosol. ijo1366_ECOLI_156_MEPCT, no gene assigned.
- ATP + 4c2me → 2-phospho-4-(cytidine 5'-diphospho)-2-C-methyl-D-erythritol + ADP + H+ in the cytosol. ijo1366_ECOLI_252_CDPMEK, no gene assigned.
- 2-phospho-4-(cytidine 5'-diphospho)-2-C-methyl-D-erythritol → CMP + 2mecdp in the cytosol. ijo1366_ECOLI_171_MECDPS, no gene assigned.
- NADH + 2mecdp → H2O + NAD + h2mb4p in the cytosol. ECOLI_157_MECDPDH2, no gene assigned.
- CTP + H+ + 1,2-dihexadecanoyl-sn-glycerol 3-phosphate → PPi + CDP-1,2-dihexadecanoylglycerol in the cytosol. ijo1366_ECOLI_644_DASYN160, no gene assigned.
- L-Serine + CDP-1,2-dihexadecanoylglycerol → CMP + H+ + Phosphatidylserine (dihexadecanoyl, n-C16:0) in the cytosol. ijo1366_ECOLI_601_PSSA160, no gene assigned.
- H+ + Phosphatidylserine (dihexadecanoyl, n-C16:0) → CO2 + Phosphatidylethanolamine (dihexadecanoyl, n-C16:0) in the cytosol. ijo1366_ECOLI_928_PSD160, no gene assigned.
- CTP + KDO → PPi + ckdo in the cytosol. ijo1366_ECOLI_650_KDOCT2, no gene assigned.
- kdolipid4 + ckdo → CMP + H+ + kdo2lipid4 in the cytosol. ijo1366_ECOLI_626_MOAT2, no gene assigned.
- ckdo + 2,3,2'3'-Tetrakis(beta-hydroxymyristoyl)-D-glucosaminyl-1,6-beta-D-glucosamine 1,4'-bisphosphate → CMP + H+ + kdolipid4 in the cytosol. ijo1366_ECOLI_627_MOAT, no gene assigned.
- ckdo + Phospho-heptosyl-phospho-heptosyl-heptosyl-kdo2-lipidA → CMP + H+ + Kdo-phospho-heptosyl-phospho-heptosyl-heptosyl-kdo2-lipidA in the cytosol. ijo1366_ECOLI_628_MOAT3C, no gene assigned.
- CTP + L-Cysteine + 4-phosphopantothenate → PPi + CMP + H+ + (R)-4'-Phosphopantothenoyl-L-cysteine in the cytosol. ijo1366_ECOLI_259_PPNCL2, no gene assigned.
- H+ + (R)-4'-Phosphopantothenoyl-L-cysteine → CO2 + pan4p in the cytosol. ijo1366_ECOLI_260_PPCDC, no gene assigned.
- CTP + H+ + Molybdenum cofactor; C18237 → PPi + Molybdopterin cytosine dinucleotide in the cytosol. Molybdopterin cytidine dinucleotide synthase, no gene assigned.
- H2O + ATP + L-Glutamine + fgam → ADP + Phosphate + L-Glutamate + H+ + fpram in the cytosol. ijo1366_ECOLI_484_PRFGS, no gene assigned.
- ATP + fpram → ADP + Phosphate + 2 H+ + air in the cytosol. ijo1366_ECOLI_488_PRAIS, no gene assigned.
- H2O + NAD + air → NADH + 2 for + 3 H+ + 4ampm in the cytosol. ijo1366_ECOLI_364_AMPMS2, no gene assigned.
- ATP + for + gar → ADP + Phosphate + H+ + fgam in the cytosol. ijo1366_ECOLI_487_GART, no gene assigned.
- ATP + 4ampm → ADP + 2mahmp in the cytosol. ijo1366_ECOLI_251_PMPK, no gene assigned.
- H+ + 4mpetz + 2mahmp → PPi + thmmp in the cytosol. ijo1366_ECOLI_152_TMPPP, no gene assigned.
- ATP + thmmp → ADP + TPP in the cytosol. ijo1366_ECOLI_564_TMPK, no gene assigned.
- ATP + Glycine + 5-Phosphoribosylamine ⇌ ADP + Phosphate + H+ + gar in the cytosol. ijo1366_ECOLI_506_PRAGSr, no gene assigned.
- PRPP + HYXN → PPi + imp in the cytosol. ijo1366_ECOLI_1054_HXPRT, no gene assigned.
- H2O + imp → Phosphate + ins in the cytosol. ijo1366_ECOLI_944_NTD11, no gene assigned.
- O2 + 2 ins ⇌ 2 H2O + 2 5'-Oxoinosine in the cytosol. Nucleoside:oxygen 5'-oxidoreductase, no gene assigned.
- H2O + ins → rib-D + HYXN in the cytosol. ijo1366_ECOLI_947_INSH, no gene assigned.
- H2O + imp ⇌ fprica in the cytosol. ijo1366_ECOLI_946_IMPC, no gene assigned.
- H2O + NAD + imp → NADH + H+ + xmp in the cytosol. ijo1366_ECOLI_945_IMPD, no gene assigned.
- H2O + xmp → Phosphate + xtsn in the cytosol. ijo1366_ECOLI_1037_NTD10, no gene assigned.
- ATP + PRPP → PPi + prbatp in the cytosol. ijo1366_ECOLI_548_ATPPRT, no gene assigned.
- H2O + prbatp → PPi + H+ + prbamp in the cytosol. ijo1366_ECOLI_1009_PRATPP, no gene assigned.
- H2O + prbamp → prfp in the cytosol. ijo1366_ECOLI_1008_PRAMPC, no gene assigned.
- prfp ⇌ prlp in the cytosol. ijo1366_ECOLI_1126_PRMICI, no gene assigned.
- NADP + dhor-S ⇌ NADPH + H+ + orot in the cytosol. (S)-dihydroorotate:NADP+ oxidoreductase, no gene assigned.
- ribose-5-phosphate ⇌ ru5p-D in the cytosol. ijo1366_ECOLI_1133_RPI, no gene assigned.
- ru5p-D → for + H+ + db4p in the cytosol. ijo1366_ECOLI_1137_DB4PS, no gene assigned.
- 4r5au + db4p → 2 H2O + Phosphate + dmlz in the cytosol. ijo1366_ECOLI_261_RBFSa, no gene assigned.
- 2 dmlz → Riboflavin + 4r5au in the cytosol. ijo1366_ECOLI_19_RBFSb, no gene assigned.
- ATP + Riboflavin → ADP + fmn + H+ in the cytosol. ijo1366_ECOLI_557_RBFK, no gene assigned.
- ATP + fmn + H+ → PPi + FAD in the cytosol. ijo1366_ECOLI_486_FMNAT, no gene assigned.
- ru5p-D ⇌ ara5p in the cytosol. ijo1366_ECOLI_1138_A5PISO, no gene assigned.
- r1p ⇌ ribose-5-phosphate in the cytosol. ijo1366_ECOLI_1131_PPM, no gene assigned.
- NADP + 5-10-Methylenetetrahydrofolate ⇌ NADPH + methf in the cytosol. ijo1366_ECOLI_1096_MTHFD, no gene assigned.
- H2O + methf ⇌ H+ + 10-Formyltetrahydrofolate in the cytosol. ijo1366_ECOLI_962_MTHFC, no gene assigned.
- NADH + 2 H+ + 5-10-Methylenetetrahydrofolate → NAD + 5mthf in the cytosol. ijo1366_ECOLI_32_MTHFR2, no gene assigned.
- L-Serine + Tetrahydrofolate ⇌ H2O + Glycine + 5-10-Methylenetetrahydrofolate in the cytosol. ijo1366_ECOLI_1146_GHMT2r, no gene assigned.
- Acetyl-CoA + Glycine ⇌ CoA + 2aobut in the cytosol. ijo1366_ECOLI_300_GLYAT, no gene assigned.
- Oxaloacetate + Glycine ⇌ glx + L-Aspartate in the cytosol. Glycine:oxaloacetate aminotransferase, no gene assigned.
- 2 glx + H+ → CO2 + 2h3oppan in the cytosol. ijo1366_ECOLI_28_GLXCL, no gene assigned.
- NADH + H+ + 2h3oppan ⇌ NAD + glyc-R in the cytosol. ijo1366_ECOLI_147_TRSARr, no gene assigned.
- H2O + 2pg ⇌ Phosphate + glyc-R in the cytosol. D-Glycerate-2-phosphate phosphohydrolase, no gene assigned.
- tartr-L ⇌ CO2 + glyc-R in the cytosol. (R,R)-Tartrate carboxy-lyase, no gene assigned.
- hpyr ⇌ 2h3oppan in the cytosol. ijo1366_ECOLI_1053_HPYRI, no gene assigned.
- glx + L-Methionine ⇌ Glycine + 4-methylthio 2-oxobutyrate in the cytosol. L-Methionine:glyoxylate aminotransferase, no gene assigned.
- D-Threonine ⇌ Glycine + Acetaldehyde in the cytosol. D-threonine acetaldehyde-lyase (glycine-forming), no gene assigned.
- H2O + NAD + Acetaldehyde → NADH + Acetate + 2 H+ in the cytosol. ijo1366_ECOLI_290_ALDD2x, no gene assigned.
- NAD + etoh ⇌ NADH + H+ + Acetaldehyde in the cytosol. ijo1366_ECOLI_733_ALCD2x, no gene assigned.
- ATP + L-Aspartate + 5aizc → ADP + Phosphate + H+ + 25aics in the cytosol. ijo1366_ECOLI_262_PRASCS, no gene assigned.
- L-Aspartate + cbp → Phosphate + H+ + cbasp in the cytosol. ijo1366_ECOLI_437_ASPCT, no gene assigned.
- H2O + dhor-S ⇌ H+ + cbasp in the cytosol. ijo1366_ECOLI_694_DHORTS, no gene assigned.
- O2 + L-Aspartate → H2O2 + H+ + iasp in the cytosol. ijo1366_ECOLI_442_ASPO6, no gene assigned.
- L-Aspartate → fum + NH3 in the cytosol. ijo1366_ECOLI_431_ASPT, no gene assigned.
- ATP + L-Aspartate ⇌ ADP + 4-Phospho-L-aspartate in the cytosol. ijo1366_ECOLI_436_ASPK, no gene assigned.
- NADP + Phosphate + aspsa ⇌ NADPH + H+ + 4-Phospho-L-aspartate in the cytosol. ijo1366_ECOLI_444_ASAD, no gene assigned.
- L-Aspartate + mql7 → H+ + Menaquinol + iasp in the cytosol. ijo1366_ECOLI_441_ASPO4, no gene assigned.
- uacgam + Phosphoenolpyruvate → Phosphate + uaccg in the cytosol. ijo1366_ECOLI_1119_UAGCVT, no gene assigned.
- NADPH + H+ + uaccg → NADP + uamr in the cytosol. ijo1366_ECOLI_920_UAPGR, no gene assigned.
- ATP + L-Alanine + uamr → ADP + Phosphate + H+ + uama in the cytosol. ijo1366_ECOLI_382_UAMAS, no gene assigned.
- ATP + glu-D + uama → ADP + Phosphate + H+ + uamag in the cytosol. ijo1366_ECOLI_500_UAMAGS, no gene assigned.
- ATP + 26dap-M + uamag → ADP + Phosphate + H+ + ugmd in the cytosol. ijo1366_ECOLI_79_UAAGDS, no gene assigned.
- ATP + alaala + ugmd → ADP + Phosphate + H+ + UDP-N-acetylmuramoyl-L-Ala-D-gamma-Glu-6-carboxy-L-Lys-(D-Ala)2 in the cytosol. ijo1366_ECOLI_386_UGMDDS, no gene assigned.
- Undecaprenylphosphate + UDP-N-acetylmuramoyl-L-Ala-D-gamma-Glu-6-carboxy-L-Lys-(D-Ala)2 → ump + uagmda in the cytosol. ijo1366_ECOLI_1161_PAPPT3, no gene assigned.
- uacgam + uagmda → udp + H+ + uaagmda in the cytosol. ijo1366_ECOLI_1156_UAGPT3, no gene assigned.
- 1,2-Diacyl-sn-glycerol (ditetradec-7-enoyl, n-C14:1) + ATP → ADP + H+ + 1,2-ditetradec-7-enoyl-sn-glycerol 3-phosphate in the cytosol. ijo1366_ECOLI_49_DAGK141, no gene assigned.
- ATP + r1p → ADP + H+ + r15bp in the cytosol. ijo1366_ECOLI_553_R1PK, no gene assigned.
- 2 NADPH + 2 H+ + 4-Nitroquinoline 1-oxide ⇌ H2O + 2 NADP + 4-Hydroxyaminoquinoline N-oxide in the cytosol. NADPH:4-nitroquinoline-N-oxide oxidoreductase, no gene assigned.
- 1,2-Diacyl-sn-glycerol (ditetradecanoyl, n-C14:0) + ATP → ADP + H+ + 1,2-ditetradecanoyl-sn-glycerol 3-phosphate in the cytosol. ijo1366_ECOLI_48_DAGK140, no gene assigned.
- ATP + udp ⇌ ADP + UTP in the cytosol. ijo1366_ECOLI_570_NDPK2, no gene assigned.
- UTP + H+ + acgam1p → PPi + uacgam in the cytosol. ijo1366_ECOLI_314_UAGDP, no gene assigned.
- uacgam + 3hmrsACP ⇌ ACP + u3aga in the cytosol. ijo1366_ECOLI_206_UAGAAT, no gene assigned.
- ATP + ACP + Hexadecenoate (n-C16:1) → PPi + AMP + Cis-hexadec-9-enoyl-[acyl-carrier protein] (n-C16:1) in the cytosol. ijo1366_ECOLI_330_AACPS4, no gene assigned.
- H+ + Malonyl-acyl-carrierprotein- + Cis-hexadec-9-enoyl-[acyl-carrier protein] (n-C16:1) → 3-oxo-cis-vacc-11-enoyl-[acyl-carrier protein] + CO2 + ACP in the cytosol. ijo1366_ECOLI_873_3OAS181, no gene assigned.
- ATP + ACP + Decanoate → PPi + AMP + Decanoyl-ACP in the cytosol. ijo1366_ECOLI_327_AACPS8, no gene assigned.
- H+ + Malonyl-acyl-carrierprotein- + Decanoyl-ACP → CO2 + ACP + 3oddecACP in the cytosol. ijo1366_ECOLI_667_3OAS120, no gene assigned.
- Malonyl-CoA + ACP ⇌ CoA + Malonyl-acyl-carrierprotein- in the cytosol. ijo1366_ECOLI_336_MCOATA, no gene assigned.
- Acetyl-CoA + H+ + Malonyl-acyl-carrierprotein- → CoA + CO2 + actACP in the cytosol. ijo1366_ECOLI_301_KAS15, no gene assigned.
- NADPH + H+ + actACP ⇌ NADP + 3haACP in the cytosol. ijo1366_ECOLI_338_3OAR40, no gene assigned.
- 3haACP → H2O + but2eACP in the cytosol. ijo1366_ECOLI_185_3HAD40, no gene assigned.
- NADH + H+ + but2eACP → NAD + Butyryl-ACP in the cytosol. ijo1366_ECOLI_583_EAR40x, no gene assigned.
- H+ + Malonyl-acyl-carrierprotein- + Butyryl-ACP → CO2 + ACP + 3-Oxohexanoyl-[acp] in the cytosol. ijo1366_ECOLI_585_3OAS60, no gene assigned.
- NADPH + H+ + 3-Oxohexanoyl-[acp] ⇌ NADP + 3hhexACP in the cytosol. ijo1366_ECOLI_232_3OAR60, no gene assigned.
- 3hhexACP → H2O + thex2eACP in the cytosol. ijo1366_ECOLI_203_3HAD60, no gene assigned.
- NADH + H+ + thex2eACP → NAD + Hexanoyl-ACP in the cytosol. ijo1366_ECOLI_901_EAR60x, no gene assigned.
- H+ + Malonyl-acyl-carrierprotein- + Hexanoyl-ACP → CO2 + ACP + 3-oxooctanoyl-acp in the cytosol. ijo1366_ECOLI_874_3OAS80, no gene assigned.
- NADPH + H+ + 3-oxooctanoyl-acp ⇌ NADP + 3hoctACP in the cytosol. ijo1366_ECOLI_235_3OAR80, no gene assigned.
- 3hoctACP → H2O + toct2eACP in the cytosol. ijo1366_ECOLI_210_3HAD80, no gene assigned.
- NADH + H+ + toct2eACP → NAD + ocACP in the cytosol. ijo1366_ECOLI_903_EAR80x, no gene assigned.
- H+ + Malonyl-acyl-carrierprotein- + ocACP → CO2 + ACP + 3-oxodecanoyl-acp in the cytosol. ijo1366_ECOLI_882_3OAS100, no gene assigned.
- NADPH + H+ + 3-oxodecanoyl-acp ⇌ NADP + (R)-3-Hydroxydecanoyl-[acyl-carrier protein] in the cytosol. ijo1366_ECOLI_229_3OAR100, no gene assigned.
- (R)-3-Hydroxydecanoyl-[acyl-carrier protein] → H2O + tdec2eACP in the cytosol. ijo1366_ECOLI_198_3HAD100, no gene assigned.
- NADPH + H+ + tdec2eACP → NADP + Decanoyl-ACP in the cytosol. ijo1366_ECOLI_913_EAR100y, no gene assigned.
- H2O + Decanoyl-ACP → H+ + ACP + Decanoate in the cytosol. ijo1366_ECOLI_668_FA100ACPHi, no gene assigned.
- tdec2eACP ⇌ Cis-dec-3-enoyl-[acyl-carrier protein] (n-C10:1) in the cytosol. ijo1366_ECOLI_1151_T2DECAI, no gene assigned.
- H+ + Malonyl-acyl-carrierprotein- + Cis-dec-3-enoyl-[acyl-carrier protein] (n-C10:1) → 3-oxo-cis-dodec-5-enoyl-[acyl-carrier protein] + CO2 + ACP in the cytosol. ijo1366_ECOLI_590_3OAS121, no gene assigned.
- 3-oxo-cis-dodec-5-enoyl-[acyl-carrier protein] + NADPH + H+ → (R)-3-hydroxy-cis-dodec-5-enoyl-[acyl-carrier protein] + NADP in the cytosol. ijo1366_ECOLI_222_3OAR121, no gene assigned.
- (R)-3-hydroxy-cis-dodec-5-enoyl-[acyl-carrier protein] → H2O + Trans-3-cis-5-dodecenoyl-[acyl-carrier protein] in the cytosol. ijo1366_ECOLI_188_3HAD121, no gene assigned.
- NADH + H+ + Trans-3-cis-5-dodecenoyl-[acyl-carrier protein] → NAD + Cis-dodec-5-enoyl-[acyl-carrier protein] (n-C12:1) in the cytosol. ijo1366_ECOLI_896_EAR121x, no gene assigned.
- H+ + Malonyl-acyl-carrierprotein- + Cis-dodec-5-enoyl-[acyl-carrier protein] (n-C12:1) → 3-oxo-cis-myristol-7-eoyl-[acyl-carrier protein] + CO2 + ACP in the cytosol. ijo1366_ECOLI_589_3OAS141, no gene assigned.
- 3-oxo-cis-myristol-7-eoyl-[acyl-carrier protein] + NADPH + H+ → (R)-3-hydroxy-cis-myristol-7-eoyl-[acyl-carrier protein] + NADP in the cytosol. ijo1366_ECOLI_223_3OAR141, no gene assigned.
- (R)-3-hydroxy-cis-myristol-7-eoyl-[acyl-carrier protein] → H2O + Trans-3-cis-7-myristoleoyl-[acyl-carrier protein] in the cytosol. ijo1366_ECOLI_190_3HAD141, no gene assigned.
- NADH + H+ + Trans-3-cis-7-myristoleoyl-[acyl-carrier protein] → NAD + Cis-tetradec-7-enoyl-[acyl-carrier protein] (n-C14:1) in the cytosol. ijo1366_ECOLI_897_EAR141x, no gene assigned.
- H+ + Malonyl-acyl-carrierprotein- + Cis-tetradec-7-enoyl-[acyl-carrier protein] (n-C14:1) → 3-oxo-cis-palm-9-eoyl-[acyl-carrier protein] + CO2 + ACP in the cytosol. ijo1366_ECOLI_884_3OAS161, no gene assigned.
- 3-oxo-cis-palm-9-eoyl-[acyl-carrier protein] + NADPH + H+ → (R)-3-hydroxy-cis-palm-9-eoyl-[acyl-carrier protein] + NADP in the cytosol. ijo1366_ECOLI_224_3OAR161, no gene assigned.
- (R)-3-hydroxy-cis-palm-9-eoyl-[acyl-carrier protein] → H2O + Trans-3-cis-9-palmitoleoyl-[acyl-carrier protein] in the cytosol. ijo1366_ECOLI_191_3HAD161, no gene assigned.
- NADH + H+ + Trans-3-cis-9-palmitoleoyl-[acyl-carrier protein] → NAD + Cis-hexadec-9-enoyl-[acyl-carrier protein] (n-C16:1) in the cytosol. ijo1366_ECOLI_898_EAR161x, no gene assigned.
- 1-hexadec-9-enoyl-sn-glycerol 3-phosphate + Cis-hexadec-9-enoyl-[acyl-carrier protein] (n-C16:1) → ACP + 1,2-dihexadec-9-enoyl-sn-glycerol 3-phosphate in the cytosol. ijo1366_ECOLI_56_AGPAT161, no gene assigned.
- H2O + 1,2-dihexadec-9-enoyl-sn-glycerol 3-phosphate → 1,2-Diacyl-sn-glycerol (dihexadec-9-enoyl, n-C16:1) + Phosphate in the cytosol. ijo1366_ECOLI_989_PAPA161, no gene assigned.
- Glycerol-3-phosphate + Cis-hexadec-9-enoyl-[acyl-carrier protein] (n-C16:1) → 1-hexadec-9-enoyl-sn-glycerol 3-phosphate + ACP in the cytosol. ijo1366_ECOLI_836_G3PAT161, no gene assigned.
- Phosphate + H+ + Cis-tetradec-7-enoyl-[acyl-carrier protein] (n-C14:1) → ACP + Tetradecanoyl-phosphate (n-C14:1) in the cytosol. Acyl-(acyl carrier protein):phosphate acyltransferase (C14:1), no gene assigned.
- H+ + Malonyl-acyl-carrierprotein- + Malonyl-CoA methyl ester → CoA + CO2 + 3-Oxo-glutaryl-[acyl-carrier protein] methyl ester in the cytosol. 3-Oxo-glutaryl-[ACP] methyl ester synthase, no gene assigned.
- NADPH + H+ + 3-Oxo-glutaryl-[acyl-carrier protein] methyl ester → NADP + 3-Hydroxyglutaryl-[acyl-carrier protein] methyl ester in the cytosol. 3-Oxo-glutaryl-[ACP] methyl ester reductase, no gene assigned.
- 3-Hydroxyglutaryl-[acyl-carrier protein] methyl ester → H2O + Enoylglutaryl-[acyl-carrier protein] methyl ester in the cytosol. 3-Oxo-glutaryl-[ACP] methyl ester dehydratase, no gene assigned.
- NADPH + H+ + Enoylglutaryl-[acyl-carrier protein] methyl ester → NADP + Glutaryl-[acyl-carrier protein] methyl ester in the cytosol. Enoylglutaryl-[ACP] methyl ester reductase, no gene assigned.
- H+ + Malonyl-acyl-carrierprotein- + Glutaryl-[acyl-carrier protein] methyl ester → CO2 + ACP + 3-Oxo-pimeloyl-[acyl-carrier protein] methyl ester in the cytosol. 3-Oxo-pimeloyl-[ACP] methyl ester synthase, no gene assigned.
- NADPH + H+ + 3-Oxo-pimeloyl-[acyl-carrier protein] methyl ester → NADP + 3-Hydroxypimeloyl-[acyl-carrier protein] methyl ester in the cytosol. 3-Oxo-pimeloyl-[ACP] methyl ester reductase, no gene assigned.
- 3-Hydroxypimeloyl-[acyl-carrier protein] methyl ester → H2O + Enoylpimeloyl-[acyl-carrier protein] methyl ester in the cytosol. 3-Oxo-pimeloyl-[ACP] methyl ester dehydratase, no gene assigned.
- NADPH + H+ + Enoylpimeloyl-[acyl-carrier protein] methyl ester → NADP + Pimeloyl-[acyl-carrier protein] methyl ester in the cytosol. Enoylpimeloyl-[ACP] methyl ester reductase, no gene assigned.
- H2O + Pimeloyl-[acyl-carrier protein] methyl ester → meoh + Pimeloyl-[acyl-carrier protein] in the cytosol. Pimeloyl-[ACP] methyl ester esterase, no gene assigned.
- L-Alanine + Pimeloyl-[acyl-carrier protein] → CO2 + ACP + 8aonn in the cytosol. 8-amino-7-oxononanoate synthase, no gene assigned.
- S-Adenosyl-L-methionine + 8aonn ⇌ dann + amob in the cytosol. ijo1366_ECOLI_281_AMAOTr, no gene assigned.
- ATP + CO2 + dann → ADP + Phosphate + 3 H+ + dtbt in the cytosol. ijo1366_ECOLI_453_DBTS, no gene assigned.
- S-Adenosyl-L-methionine + S + dtbt → L-Methionine + H+ + btn + dad-5 in the cytosol. ECOLI_395_BTS4, no gene assigned.
- L-Methionine ⇌ met-D in the cytosol. L-Methionine racemase, no gene assigned.
- H2O2 + L-Methionine → H2O + L-methionine-R-sulfoxide; C15998 in the cytosol. Methionine oxidation 2 (spontaneous), no gene assigned.
- H2O + ATP + L-Methionine → Phosphate + PPi + S-Adenosyl-L-methionine in the cytosol. ijo1366_ECOLI_526_METAT, no gene assigned.
- 2 S-Adenosyl-L-methionine + UroporphyrinogenIII → 2 S-Adenosyl-homocysteine + H+ + dscl in the cytosol. ijo1366_ECOLI_11_UPP3MT, no gene assigned.
- S-Adenosyl-L-methionine + H+ + dms ⇌ S-Adenosyl-homocysteine + Trimethylsulfonium in the cytosol. S-Adenosyl-L-methionine:dimethyl-sulfide S-methyltransferase, no gene assigned.
- NAD + dscl → NADH + H+ + scl in the cytosol. ijo1366_ECOLI_710_SHCHD2, no gene assigned.
- Fe2+ + scl → 3 H+ + Siroheme in the cytosol. ijo1366_ECOLI_755_SHCHF, no gene assigned.
- NADPH + S-Adenosyl-L-methionine + L-Tyrosine → NADP + L-Methionine + H+ + 4crsol + dad-5 + dhgly in the cytosol. Tyrosine lyase, no gene assigned.
- H2O + dad-5 → 5'-deoxyribose + Adenine in the cytosol. ijo1366_ECOLI_663_5DOAN, no gene assigned.
- S-Adenosyl-L-methionine + 2-Octaprenyl-6-hydroxyphenol → S-Adenosyl-homocysteine + H+ + 2-Octaprenyl-6-methoxyphenol in the cytosol. ijo1366_ECOLI_162_OHPHM, no gene assigned.
- S-Adenosyl-L-methionine + Malonyl-CoA → S-Adenosyl-homocysteine + Malonyl-CoA methyl ester in the cytosol. Malonyl-CoA methyltransferase, no gene assigned.
- H+ + Malonyl-acyl-carrierprotein- + myrsACP → CO2 + ACP + 3opalmACP in the cytosol. ijo1366_ECOLI_881_3OAS160, no gene assigned.
- NADPH + H+ + 3opalmACP ⇌ NADP + 3hpalmACP in the cytosol. ijo1366_ECOLI_238_3OAR160, no gene assigned.
- 3hpalmACP → H2O + tpalm2eACP in the cytosol. ijo1366_ECOLI_213_3HAD160, no gene assigned.
- NADPH + H+ + tpalm2eACP → NADP + palmACP in the cytosol. ijo1366_ECOLI_918_EAR160y, no gene assigned.
- 1-hexadecanoyl-sn-glycerol 3-phosphate + palmACP → ACP + 1,2-dihexadecanoyl-sn-glycerol 3-phosphate in the cytosol. ijo1366_ECOLI_57_AGPAT160, no gene assigned.
- Glycerol-3-phosphate + palmACP → 1-hexadecanoyl-sn-glycerol 3-phosphate + ACP in the cytosol. ijo1366_ECOLI_842_G3PAT160, no gene assigned.
- H+ + Malonyl-acyl-carrierprotein- + ddcaACP → CO2 + ACP + 3omrsACP in the cytosol. ijo1366_ECOLI_677_3OAS140, no gene assigned.
- NADPH + H+ + 3omrsACP ⇌ NADP + 3hmrsACP in the cytosol. ijo1366_ECOLI_233_3OAR140, no gene assigned.